Inositol phosphate metabolism in Helicobacter pylori NCTC 11637 = CCUG 17874 = ATCC 43504 = JCM 12093
Subsystem of 102618.7 (emmamglass/Bacterial_Pathogens_GENRE_Database), a genome-scale metabolic model of Helicobacter pylori NCTC 11637 = CCUG 17874 = ATCC 43504 = JCM 12093. It holds 3 reactions and 1 gene.
The model file names no subsystems; reactions are grouped by the subsystem or pathway that their identifiers have in BiGG, VMH, KEGG or MetaCyc, so a group may be only a fragment of its pathway.
The model names genes by KEGG entries, such as bsau:DWV08_14330. These are probably homologs, not this organism's own genes.

- (+)-chiro-inositol + NAD <=> (2R,3R,4S,5S,6R)-2,3,4,5,6-pentahydroxycyclohexanone + NADH + H+ in the cytosol. D-Chiro-Inositol:Nad+ Oxidoreductase (EC 1.1.1.18, 1.1.1.369), encoded by bsau:DWV08_14330.
- L-Inositol + CDP-diacylglycerol <=> 1-Phosphatidyl-myo-inositol + CMP + H+ in the cytosol. CDPdiacylglycerol:myo-inositol 3-phosphatidyltransferase (EC 2.7.8.11), no gene assigned.
- H2O + 1-Phosphatidyl-myo-inositol <=> H+ + Inositol 1-phosphate + 1,2-Diacyl-sn-glycerol in the cytosol. 1-Phosphatidyl-D-myo-inositol inositolphosphohydrolase (EC 3.1.4.3, 4.6.1.13), no gene assigned.